Starch and sucrose metabolism in an organism or community that the file does not name
Subsystem of SRR9275266.asm1 (Gibbons-Lab/2021_microbiome_course_data), a genome-scale metabolic model of an organism or community that the file does not name. It holds 10 reactions and 9 genes.
The model file names no subsystems; reactions are grouped by the subsystem or pathway that their identifiers have in BiGG, VMH, KEGG or MetaCyc, so a group may be only a fragment of its pathway.

reaction | equation | compartment | EC | gene rule | PMID
Beta-glucosidase | Cellobiose + H2O ⇌ 2 D-Glucose | cytosol | 3.2.1.21, 3.2.1.74 | k79_176_25 or k79_92_12 | -
Maltose 6  phosphate glucosidase | H2O + Maltose 6'-phosphate ⇌ D-Glucose 6-phosphate + D-Glucose | cytosol | 3.2.1.122 | - | -
Beta-glucoside kinase | ATP + Cellobiose + H2O → ADP + D-Glucose 6-phosphate + D-Glucose + H+ | cytosol | - | k79_144_53 | -
Glycogen synthase  ADPGlc   4 units | 4 ADPglucose → 4 ADP + Glycogen 4 units linear glucan + 4 H+ | cytosol | - | - | -
1 4 alpha glucan branching enzyme  glyg4n   bglyg4n | Glycogen 4 units linear glucan → Branching glycogen 4 units | cytosol | - | - | -
Glycogen debranching enzyme  bglyg4n   glyg4n | Branching glycogen 4 units → Glycogen 4 units linear glucan | cytosol | - | k79_286_31 | -
Isoamylase | Branching glycogen 4 units + H2O → Maltotetraose | cytosol | - | k79_286_31 | -
Alpha glucosidase | H2O + Maltose → 2 D-Glucose | cytosol | 3.2.1.20 | k79_267_60 or k79_286_30 or k79_37_27 | -
Maltose phosphorylase | Maltose + Phosphate → Beta D Glucose 1 phosphate + D-Glucose | cytosol | 2.4.1.8 | k79_286_22 | -
PGMT_2 | Beta D Glucose 1 phosphate → D-Glucose 6-phosphate | cytosol | - | k79_7_36 | -